Path2Models BMID000000142525: Biosynthesis of unsaturated fatty acids
Organism: Listeria monocytogenes ATCC 19117
5 reactions and 7 genes.
The model assigns no subsystems; reactions are grouped by the KEGG pathway of their KEGG reaction, so a group may be only a fragment of its pathway. Arrows are two-way because the pipeline did not curate directions.

1. R07765 (MNXR1839_i), EC 1.3.1.93
   H(+) + NADH(2-) + (2E)-Octadecenoyl-[acp] <-> Octadecanoyl-[acyl-carrier protein] + NAD(+)  (intracellular)
   Genes: LMOATCC19117_0991 or LMOATCC19117_0831

2. R07764 (MNXR148_i), EC 4.2.1.134
   H2O + (2E)-Octadecenoyl-[acp] <-> 3-Hydroxyoctadecanoyl-[acp]  (intracellular)
   Genes: LMOATCC19117_2534

3. R07763 (MNXR192_i), EC 1.1.1.100
   H(+) + 3-Oxostearoyl-[acp] + NADPH <-> 3-Hydroxyoctadecanoyl-[acp] + NADP(+)  (intracellular)
   Genes: LMOATCC19117_1403 or LMOATCC19117_1824 or LMOATCC19117_2826

4. R07759 (MNXR60504_i), EC 1.1.1.-, 1.1.1.211, 1.1.1.330
   H(+) + 3-oxooctadecanoyl-CoA(4-) + NADPH <-> 3-hydroxyoctadecanoyl-CoA(4-) + NADP(+)  (intracellular)
   Genes: LMOATCC19117_1403 or LMOATCC19117_1824 or LMOATCC19117_2826

5. R07762 (MNXR36453_i), EC 2.3.1.179, 2.3.1.199, 2.3.1.41
   CO(2) + 3-Oxostearoyl-[acp] + holo-[acyl-carrier protein] <-> carboxyacetyl-[acyl-carrier protein] + palmitoyl-[acyl-carrier protein]  (intracellular)
   Genes: LMOATCC19117_2226